Starch and sucrose metabolism in Desulfitobacterium hafniense PCP 1
Subsystem of AGORA2 Desulfitobacterium hafniense PCP 1, a genome-scale metabolic model of Desulfitobacterium hafniense PCP 1, version 2.01. It holds 6 reactions and 3 genes.

1. Amylomaltase (maltotriose), EC 2.4.1.25
   Maltose + maltotriose -> D-glucose + Maltotetraose  (cytosol)
   Genes: A37Y_RS0111455

2. Amylomaltase (maltotetraose), EC 2.4.1.25
   Maltose + Maltotetraose -> D-glucose + maltopentaose  (cytosol)
   Genes: A37Y_RS0111455

3. Amylomaltase (maltopentaose), EC 2.4.1.25
   Maltose + maltopentaose -> D-glucose + Maltohexaose  (cytosol)
   Genes: A37Y_RS0111455

4. Amylomaltase (maltohexaose), EC 2.4.1.25
   Maltose + Maltohexaose -> D-glucose + maltoheptaose  (cytosol)
   Genes: A37Y_RS0111455

5. glycogen synthase (ADPGlc), EC 2.4.1.21
   ADP alpha-D-glucoside(2-) -> ADP + Glycogen + H+  (cytosol)
   Genes: A37Y_RS0111460

6. glycogen phosphorylase
   Glycogen + phosphate -> D-Glucose 1-phosphate  (cytosol)
   Genes: A37Y_RS0111475

Genes: A37Y_RS0111455, A37Y_RS0111475, A37Y_RS0111460